Pathway: Fatty acid metabolism - Gemella sp. oral taxon 928
KEGG pathway got01212
Organism: Gemella sp. oral taxon 928 (Prokaryotes > Bacteria > Bacilli > Gemella)
Genes are placed on KEGG's reference pathway by orthology. The organism may not use every step.
Class: Pathway map

## Reactions
* 3-Oxohexanoyl-CoA <=> Butanoyl-CoA + Acetyl-CoA. Acetyl-CoA + Butanoyl-CoA <=> CoA + 3-Oxohexanoyl-CoA (R01177, EC 2.3.1.9). Catalysed by acetyl-CoA C-acetyltransferase: AXE85_00165.
* Acetoacetyl-CoA <=> Acetyl-CoA. 2 Acetyl-CoA <=> CoA + Acetoacetyl-CoA (R00238, EC 2.3.1.9). Catalysed by acetyl-CoA C-acetyltransferase: AXE85_00165.
